Mergem of draft translated to metanetx (mergem v1.1.0) (natJimenez/eukaryo_methods): inosine 5'-phosphate degradation
Organism: an organism or community that the file does not name
4 reactions and 26 genes.
The model file names no subsystems; reactions are grouped by the subsystem or pathway that their identifiers have in BiGG, VMH, KEGG or MetaCyc, so a group may be only a fragment of its pathway.

1. inosine 5'-monophosphate dehydrogenase
   IMP + H2O + NAD+ ⇌ XMP + NADH + H+  (cytosol)
   Genes: gp_EGW__ONE____ZERO____FOUR____EIGHT____SEVEN______FOUR____SIX______ONE__ or gp_EGV__NINE____EIGHT____ONE____SEVEN____ONE______FOUR____SIX______ONE__

2. 5'-nucleotidase
   XMP + H2O → xanthosine + phosphate  (cytosol)
   Genes: gp_EGW__ONE____ZERO____NINE____FIVE____SIX______FOUR____SIX______ONE__ or gp_EGV__NINE____NINE____SEVEN____EIGHT____NINE______FOUR____SIX______ONE__ or gp_EGW__ZERO____EIGHT____ZERO____TWO____FOUR______FOUR____SIX______ONE__ or gp_EGW__ZERO____ZERO____ONE____TWO____THREE______FOUR____SIX______ONE__ or gp_EGV__NINE____TWO____THREE____FIVE____NINE______FOUR____SIX______ONE__ or gp_EGW__ZERO____SEVEN____THREE____TWO____SIX______FOUR____SIX______ONE__ or gp_EGV__NINE____ONE____SIX____THREE____NINE______FOUR____SIX______ONE__ or gp_EGV__NINE____EIGHT____NINE____FIVE____ZERO______FOUR____SIX______ONE__ or gp_EGW__ZERO____TWO____SEVEN____THREE____SIX______FOUR____SIX______ONE__ or gp_EGW__ZERO____FIVE____SIX____FIVE____TWO______FOUR____SIX______ONE__ or gp_EGW__ZERO____NINE____SEVEN____ZERO____FOUR______FOUR____SIX______ONE__ or gp_EGW__ZERO____TWO____SEVEN____THREE____SEVEN______FOUR____SIX______ONE__ or gp_EGV__NINE____FOUR____FIVE____ZERO____SEVEN______FOUR____SIX______ONE__ or gp_EGV__NINE____TWO____FIVE____SEVEN____NINE______FOUR____SIX______ONE__ or gp_EGW__ZERO____THREE____NINE____FOUR____TWO______FOUR____SIX______ONE__

3. purine-nucleoside phosphorylase
   xanthosine + phosphate → xanthine + α-D-ribose-1-phosphate  (cytosol)
   Genes: gp_EGW__ZERO____ONE____TWO____ONE____SIX______FOUR____SIX______ONE__ or gp_EGW__ONE____THREE____ONE____FOUR____ONE______FOUR____SIX______ONE__ or gp_EGV__NINE____FIVE____TWO____ONE____FIVE______FOUR____SIX______ONE__

4. xanthine:NAD+ oxidoreductase
   xanthine + NAD+ + H2O ⇌ urate + NADH + H+  (cytosol)
   Genes: gp_EGV__NINE____NINE____FOUR____FIVE____ONE______FOUR____SIX______ONE__ or gp_EGW__ZERO____NINE____TWO____NINE____THREE______FOUR____SIX______ONE__ or gp_EGW__ONE____ONE____NINE____SEVEN____EIGHT______FOUR____SIX______ONE__ or gp_EGV__NINE____NINE____FOUR____FIVE____ZERO______FOUR____SIX______ONE__ or gp_EGW__ONE____ONE____NINE____SEVEN____SEVEN______FOUR____SIX______ONE__ or gp_EGV__NINE____TWO____ONE____SEVEN____SIX______FOUR____SIX______ONE__